One subsystem of 2025-01-08_Scott_draft-model-from-KBase_PHB_Michelle (C-CoMP-STC/GEM-mit1002), a genome-scale metabolic model of an organism or community that the file does not name: 3 reactions and 1 gene.
The model file names no subsystems; reactions are grouped by the subsystem or pathway that their identifiers have in BiGG, VMH, KEGG or MetaCyc, so a group may be only a fragment of its pathway.

reaction | equation | compartment | EC | gene rule | PMID
(R)-2,3-Dihydroxy-3-methylbutanoate:NADP+ oxidoreductase (isomerizing) | NADP + (2R)-2,3-dihydroxy-3-methylbutanoate ⇌ NADPH + H+ + (2S)-2-hydroxy-2-methyl-3-oxobutanoate | cytosol | 1.1.1.86 | 3924_gene | -
alpha,beta-dihydroxyisovalerate dehydratase | 2,3-dihydroxy-isovalerate → H2O + 3-Methyl-2-oxobutanoate | cytosol | 4.2.1.9 | - | -
acetohydroxy acid reductoisomerase | NADP + 2,3-dihydroxy-isovalerate → NADPH + H+ + (2S)-2-hydroxy-2-methyl-3-oxobutanoate | cytosol | 1.1.1.86 | - | -

Subsystem: superpathway of branched chain amino acid biosynthesis